Bile Acid Biosynthesis in Homo sapiens
Subsystem of mitocore_updated_15_04 (prashantbajpai/metabolic-model-of-mitochondria), a genome-scale metabolic model of Homo sapiens. It holds 11 reactions.
The model file names no subsystems; reactions are grouped by the subsystem or pathway that their identifiers have in BiGG, VMH, KEGG or MetaCyc, so a group may be only a fragment of its pathway.

- H + NADPH + 7alpha-Hydroxycholest-4-en-3-one -> NADP + 7alpha-Hydroxy-5beta-cholestan-3-one in the cytosol. Aldo-Keto Reductase Family 1, Member D1 (Delta 4-3-Ketosteroid-5-Beta-Reductase) (EC 1.3.99.6), no gene assigned.
- H + NADH + 7alpha-Hydroxy-5beta-cholestan-3-one -> NAD + 3alpha,7alpha-Dihydroxy-5beta-cholestane in the cytosol. Aldo-Keto Reductase Family 1, Member C4 (Chlordecone Reductase (EC 1.1.1.50), no gene assigned.
- H + NADPH + 7alpha,12alpha-Dihydroxycholest-4-en-3-one -> NADP + 7alpha,12alpha-Dihydroxy-5beta-cholestan-3-one in the cytosol. Aldo-Keto Reductase Family 1, Member D1 (Delta 4-3-Ketosteroid-5-Beta-Reductase) (EC 1.3.99.6), no gene assigned.
- H + NADH + 7alpha,12alpha-Dihydroxy-5beta-cholestan-3-one -> NAD + 3alpha,7alpha,12alpha-Trihydroxy-5beta-cholestane in the cytosol. Aldo-Keto Reductase Family 1, Member C4 (Chlordecone Reductase (EC 1.1.1.50), no gene assigned.
- H + NADPH + Oxygen + 3alpha,7alpha,12alpha-Trihydroxy-5beta-cholestane -> H2O + NADP + 3alpha,7alpha,12alpha,26-Tetrahydroxy-5beta-cholestane in the mitochondrion. 5-Beta-Cholestane-3-Alpha, 7-Alpha, 12-Alpha-Triol 27-Hydroxylase (EC 1.14.13.15), no gene assigned.
- NADP + 3alpha,7alpha,12alpha,26-Tetrahydroxy-5beta-cholestane -> H + NADPH + 3alpha,7alpha,12alpha-Trihydroxy-5beta-cholestan-26-al in the mitochondrion. 5-Beta-Cholestane-3-Alpha, 7-Alpha, 12-Alpha-Triol 27-Hydroxylase, no gene assigned.
- NADPH + Oxygen + 3alpha,7alpha,12alpha-Trihydroxy-5beta-cholestan-26-al -> H2O + NADP + 3alpha,7alpha,12alpha-Trihydroxy-5beta-cholestanoate in the mitochondrion. 5-Beta-Cholestane-3-Alpha, 7-Alpha, 12-Alpha-Triol 27-Hydroxylase (EC 1.14.13.15), no gene assigned.
- H + NADPH + Oxygen + 3alpha,7alpha-Dihydroxy-5beta-cholestane -> H2O + NADP + 3alpha,7alpha,26-Trihydroxy-5beta-cholestane in the mitochondrion. 5-Beta-Cytochrome P450, Family 27, Subfamily A, Polypeptide 1 (EC 1.14.13.15), no gene assigned.
- H + NADPH + Oxygen + 3alpha,7alpha,26-Trihydroxy-5beta-cholestane -> 2 H2O + NADP + 3alpha,7alpha-Dihydroxy-5beta-cholestan-26-al in the mitochondrion. 5-Beta-Cytochrome P450, Family 27, Subfamily A, Polypeptide 1, no gene assigned.
- NADPH + Oxygen + 3alpha,7alpha-Dihydroxy-5beta-cholestan-26-al -> 3alpha,7alpha-Dihydroxy-5beta-cholestanate + H2O + NADP in the mitochondrion. Cytochrome P450 27 (EC 1.14.13.15), no gene assigned.
- Chsterol c + H + NADPH + Oxygen -> H2O + NADP + 27-Hydroxycholesterol in the mitochondrion. Cytochrome P450 27 (EC 1.14.13.15), no gene assigned.